Lipoic acid metabolism in Homo sapiens
Subsystem of HMR2 (ImNotaGit/MTA), a genome-scale metabolic model of Homo sapiens. It holds 8 reactions and 4 genes.

reaction | equation | compartment | EC | gene rule | PMID
HMR_6397: Dihydrolipoyl Dehydrogenase | 2 H+ + lipoic acid + NADH <=> dihydrolipoamide + NAD+ | cytosol | 1.8.1.4 | DLD | -
HMR_6398 | ATP + lipoic acid => lipoyl-AMP + PPi | cytosol | 2.7.7.63 | LIPT1 | -
HMR_6399 | apoA1 + lipoyl-AMP => [protein]-N6-(lipoyl)lysine + AMP | cytosol | 2.7.7.63 | LIPT1 | -
HMR_6404 | [protein]-N6-(lipoyl)lysine + H+ + NADH <=> [protein]-N6-(dihydrolipoyl)lysine + NAD+ | cytosol | 1.8.1.4 | DLD | -
HMR_6400 | 2 H+ + octanoyl-[ACP] + 2 PAPS + 2 SAM => 2 5-deoxyadenosine + lipoyl-[ACP] + 2 methionine + 2 PAP | cytosol | 2.8.1.8, 2.3.1.181 | LIAS or LIPT2 | -
HMR_6401 | apoA1 + lipoyl-[ACP] => [ACP] + [protein]-N6-(lipoyl)lysine | cytosol | 2.3.1.181 | LIPT2 | -
HMR_6402 | apoA1 + octanoyl-[ACP] => [ACP] + [protein]-N6-(octanoyl)lysine | cytosol | 2.3.1.181 | LIPT2 | -
HMR_6403 | [protein]-N6-(octanoyl)lysine + 2 H+ + 2 PAPS + 2 SAM => [protein]-N6-(lipoyl)lysine + 2 5-deoxyadenosine + 2 methionine + 2 PAP | cytosol | 2.8.1.8 | LIAS | -

Genes: DLD, LIPT1, LIAS, LIPT2